Pool reactions in Homo sapiens
Subsystem of ecModel (SysBioChalmers/EnzymeConstrained_humanModels), a genome-scale metabolic model of Homo sapiens. It holds 30 reactions and 11 genes.

- 0.0001 (10Z)-heptadecenoyl-CoA + 0.0001 (11Z)-docosenoyl-CoA + 0.0001 (11Z)-eicosenoyl-CoA + 0.0001 (11Z,14Z)-eicosadienoyl-CoA + 0.0001 (11Z,14Z,17Z)-eicosatrienoyl-CoA + 0.0001 (13Z)-docosenoyl-CoA + 0.0001 (13Z)-eicosenoyl-CoA + 0.0001 (13Z)-octadecenoyl-CoA + 0.0001 (13Z,16Z)-docosadienoyl-CoA + 0.0001 (15Z)-tetracosenoyl-CoA + 0.0008 (4Z,7Z,10Z,13Z,16Z)-docosapentaenoyl-CoA + 0.0268 (4Z,7Z,10Z,13Z,16Z,19Z)-docosahexaenoyl-CoA + 0.0001 (5Z,8Z,11Z)-eicosatrienoyl-CoA + 0.0068 (5Z,8Z,11Z,14Z,17Z)-eicosapentaenoyl-CoA + 0.0001 (6Z,9Z)-octadecadienoyl-CoA + 0.0024 (6Z,9Z,12Z,15Z)-octadecatetraenoyl-CoA + 0.0001 (6Z,9Z,12Z,15Z,18Z)-tetracosapentaenoyl-CoA + 0.0001 (6Z,9Z,12Z,15Z,18Z,21Z)-tetracosahexaenoyl-CoA + 0.0001 (7Z)-octadecenoyl-CoA + 0.0001 (7Z)-tetradecenoyl-CoA + 0.0008 (7Z,10Z,13Z,16Z)-docosatetraenoyl-CoA + 0.0053 (7Z,10Z,13Z,16Z,19Z)-docosapentaenoyl-CoA + 0.0001 (8Z,11Z)-eicosadienoyl-CoA + 0.0001 (8Z,11Z,14Z,17Z)-eicosatetraenoyl-CoA + 0.0001 (9E)-octadecenoyl-CoA + 0.0001 (9E)-tetradecenoyl-CoA + 0.0001 (9Z,12Z,15Z,18Z)-tetracosatetraenoyl-CoA + 0.0001 (9Z,12Z,15Z,18Z,21Z)-tetracosapentaenoyl-CoA + 0.0001 10,13,16,19-docosatetraenoyl-CoA + 0.0001 10,13,16-docosatrienoyl-CoA + 0.0001 12,15,18,21-tetracosatetraenoyl-CoA + 0.0001 13,16,19-docosatrienoyl-CoA + 0.0001 5-tetradecenoyl-CoA + 0.0288 7-hexadecenoyl-CoA + 0.0001 9-eicosenoyl-CoA + 0.0001 9-heptadecenoyl-CoA + 0.0544 arachidonyl-CoA + 0.0241 cis-vaccenoyl-CoA + 0.0091 dihomo-gamma-linolenoyl-CoA + 0.0001 docosanoyl-CoA + 0.0001 eicosanoyl-CoA + 0.0048 gamma-linolenoyl-CoA + 0.0001 heneicosanoyl-CoA + 0.0001 heptadecanoyl-CoA + 0.0001 hexacosanoyl-CoA + 0.0001 hexacosenoyl-CoA + 0.0001 lauroyl-CoA + 0.0031 linolenoyl-CoA + 0.16 linoleoyl-CoA + 0.0174 myristoyl-CoA + 0.0001 nonadecanoyl-CoA + 0.2632 oleoyl-CoA + 0.0001 palmitoleoyl-CoA + 0.27 palmitoyl-CoA + 0.0001 pentadecanoyl-CoA + 0.118 stearoyl-CoA + 0.0001 tetracosanoyl-CoA + 0.0001 tricosanoyl-CoA + 0.0001 tridecanoyl-CoA -> acyl-CoA-CL pool in the cytosol. HMR_0545, no gene assigned.
- 0.0001 (10Z)-heptadecenoyl-CoA + 0.0001 (11Z)-docosenoyl-CoA + 0.0001 (11Z)-eicosenoyl-CoA + 0.0001 (11Z,14Z)-eicosadienoyl-CoA + 0.0001 (11Z,14Z,17Z)-eicosatrienoyl-CoA + 0.0001 (13Z)-docosenoyl-CoA + 0.0001 (13Z)-eicosenoyl-CoA + 0.0001 (13Z)-octadecenoyl-CoA + 0.0001 (13Z,16Z)-docosadienoyl-CoA + 0.0001 (15Z)-tetracosenoyl-CoA + 0.0016 (4Z,7Z,10Z,13Z,16Z)-docosapentaenoyl-CoA + 0.0081 (4Z,7Z,10Z,13Z,16Z,19Z)-docosahexaenoyl-CoA + 0.0001 (5Z,8Z,11Z)-eicosatrienoyl-CoA + 0.0003 (5Z,8Z,11Z,14Z,17Z)-eicosapentaenoyl-CoA + 0.0001 (6Z,9Z)-octadecadienoyl-CoA + 0.0025 (6Z,9Z,12Z,15Z)-octadecatetraenoyl-CoA + 0.0001 (6Z,9Z,12Z,15Z,18Z)-tetracosapentaenoyl-CoA + 0.0001 (6Z,9Z,12Z,15Z,18Z,21Z)-tetracosahexaenoyl-CoA + 0.0001 (7Z)-octadecenoyl-CoA + 0.0001 (7Z)-tetradecenoyl-CoA + 0.0032 (7Z,10Z,13Z,16Z)-docosatetraenoyl-CoA + 0.0018 (7Z,10Z,13Z,16Z,19Z)-docosapentaenoyl-CoA + 0.0001 (8Z,11Z)-eicosadienoyl-CoA + 0.0001 (8Z,11Z,14Z,17Z)-eicosatetraenoyl-CoA + 0.0001 (9E)-octadecenoyl-CoA + 0.0001 (9E)-tetradecenoyl-CoA + 0.0001 (9Z,12Z,15Z,18Z)-tetracosatetraenoyl-CoA + 0.0001 (9Z,12Z,15Z,18Z,21Z)-tetracosapentaenoyl-CoA + 0.0001 10,13,16,19-docosatetraenoyl-CoA + 0.0001 10,13,16-docosatrienoyl-CoA + 0.0001 12,15,18,21-tetracosatetraenoyl-CoA + 0.0001 13,16,19-docosatrienoyl-CoA + 0.0001 5-tetradecenoyl-CoA + 0.0229 7-hexadecenoyl-CoA + 0.0001 9-eicosenoyl-CoA + 0.0001 9-heptadecenoyl-CoA + 0.0521 arachidonyl-CoA + 0.0217 cis-vaccenoyl-CoA + 0.0023 dihomo-gamma-linolenoyl-CoA + 0.0001 docosanoyl-CoA + 0.0001 eicosanoyl-CoA + 0.003 gamma-linolenoyl-CoA + 0.0001 heneicosanoyl-CoA + 0.0001 heptadecanoyl-CoA + 0.0001 hexacosanoyl-CoA + 0.0001 hexacosenoyl-CoA + 0.0001 lauroyl-CoA + 0.0119 linolenoyl-CoA + 0.281 linoleoyl-CoA + 0.0024 myristoyl-CoA + 0.0001 nonadecanoyl-CoA + 0.4226 oleoyl-CoA + 0.0001 palmitoleoyl-CoA + 0.12 palmitoyl-CoA + 0.0001 pentadecanoyl-CoA + 0.0384 stearoyl-CoA + 0.0001 tetracosanoyl-CoA + 0.0001 tricosanoyl-CoA + 0.0001 tridecanoyl-CoA -> acyl-CoA-LD-TG2 pool in the cytosol. HMR_0546, no gene assigned.
- 0.0001 (10Z)-heptadecenoyl-CoA + 0.0001 (11Z)-docosenoyl-CoA + 0.0001 (11Z)-eicosenoyl-CoA + 0.0001 (11Z,14Z)-eicosadienoyl-CoA + 0.0001 (11Z,14Z,17Z)-eicosatrienoyl-CoA + 0.0001 (13Z)-docosenoyl-CoA + 0.0001 (13Z)-eicosenoyl-CoA + 0.0001 (13Z)-octadecenoyl-CoA + 0.0001 (13Z,16Z)-docosadienoyl-CoA + 0.0001 (15Z)-tetracosenoyl-CoA + 0.0011 (4Z,7Z,10Z,13Z,16Z)-docosapentaenoyl-CoA + 0.0221 (4Z,7Z,10Z,13Z,16Z,19Z)-docosahexaenoyl-CoA + 0.0001 (5Z,8Z,11Z)-eicosatrienoyl-CoA + 0.0035 (5Z,8Z,11Z,14Z,17Z)-eicosapentaenoyl-CoA + 0.0001 (6Z,9Z)-octadecadienoyl-CoA + 0.0026 (6Z,9Z,12Z,15Z)-octadecatetraenoyl-CoA + 0.0001 (6Z,9Z,12Z,15Z,18Z)-tetracosapentaenoyl-CoA + 0.0001 (6Z,9Z,12Z,15Z,18Z,21Z)-tetracosahexaenoyl-CoA + 0.0001 (7Z)-octadecenoyl-CoA + 0.0001 (7Z)-tetradecenoyl-CoA + 0.0022 (7Z,10Z,13Z,16Z)-docosatetraenoyl-CoA + 0.0038 (7Z,10Z,13Z,16Z,19Z)-docosapentaenoyl-CoA + 0.0001 (8Z,11Z)-eicosadienoyl-CoA + 0.0001 (8Z,11Z,14Z,17Z)-eicosatetraenoyl-CoA + 0.0001 (9E)-octadecenoyl-CoA + 0.0001 (9E)-tetradecenoyl-CoA + 0.0001 (9Z,12Z,15Z,18Z)-tetracosatetraenoyl-CoA + 0.0001 (9Z,12Z,15Z,18Z,21Z)-tetracosapentaenoyl-CoA + 0.0001 10,13,16,19-docosatetraenoyl-CoA + 0.0001 10,13,16-docosatrienoyl-CoA + 0.0001 12,15,18,21-tetracosatetraenoyl-CoA + 0.0001 13,16,19-docosatrienoyl-CoA + 0.0001 5-tetradecenoyl-CoA + 0.014 7-hexadecenoyl-CoA + 0.0001 9-eicosenoyl-CoA + 0.0001 9-heptadecenoyl-CoA + 0.0264 arachidonyl-CoA + 0.0194 cis-vaccenoyl-CoA + 0.0141 dihomo-gamma-linolenoyl-CoA + 0.0001 docosanoyl-CoA + 0.0001 eicosanoyl-CoA + 0.0081 gamma-linolenoyl-CoA + 0.0001 heneicosanoyl-CoA + 0.0001 heptadecanoyl-CoA + 0.0001 hexacosanoyl-CoA + 0.0001 hexacosenoyl-CoA + 0.0001 lauroyl-CoA + 0.0023 linolenoyl-CoA + 0.278 linoleoyl-CoA + 0.003 myristoyl-CoA + 0.0001 nonadecanoyl-CoA + 0.4519 oleoyl-CoA + 0.0001 palmitoleoyl-CoA + 0.0849 palmitoyl-CoA + 0.0001 pentadecanoyl-CoA + 0.0584 stearoyl-CoA + 0.0001 tetracosanoyl-CoA + 0.0001 tricosanoyl-CoA + 0.0001 tridecanoyl-CoA -> acyl-CoA-LD-TG3 pool in the cytosol. HMR_0547, no gene assigned.
- 0.0005 (10Z)-heptadecenoyl-CoA + 0.0005 (11Z)-docosenoyl-CoA + 0.0005 (11Z)-eicosenoyl-CoA + 0.0005 (11Z,14Z)-eicosadienoyl-CoA + 0.0005 (11Z,14Z,17Z)-eicosatrienoyl-CoA + 0.0005 (13Z)-docosenoyl-CoA + 0.0005 (13Z)-eicosenoyl-CoA + 0.0005 (13Z)-octadecenoyl-CoA + 0.0005 (13Z,16Z)-docosadienoyl-CoA + 0.0005 (15Z)-tetracosenoyl-CoA + 0.0039 (4Z,7Z,10Z,13Z,16Z)-docosapentaenoyl-CoA + 0.0252 (4Z,7Z,10Z,13Z,16Z,19Z)-docosahexaenoyl-CoA + 0.0005 (5Z,8Z,11Z)-eicosatrienoyl-CoA + 0.0109 (5Z,8Z,11Z,14Z,17Z)-eicosapentaenoyl-CoA + 0.0005 (6Z,9Z)-octadecadienoyl-CoA + 0.0026 (6Z,9Z,12Z,15Z)-octadecatetraenoyl-CoA + 0.0005 (6Z,9Z,12Z,15Z,18Z)-tetracosapentaenoyl-CoA + 0.0005 (6Z,9Z,12Z,15Z,18Z,21Z)-tetracosahexaenoyl-CoA + 0.0005 (7Z)-octadecenoyl-CoA + 0.0005 (7Z)-tetradecenoyl-CoA + 0.0011 (7Z,10Z,13Z,16Z)-docosatetraenoyl-CoA + 0.0056 (7Z,10Z,13Z,16Z,19Z)-docosapentaenoyl-CoA + 0.0005 (8Z,11Z)-eicosadienoyl-CoA + 0.0178 (8Z,11Z,14Z,17Z)-eicosatetraenoyl-CoA + 0.0005 (9E)-octadecenoyl-CoA + 0.0005 (9E)-tetradecenoyl-CoA + 0.0005 (9Z,12Z,15Z,18Z)-tetracosatetraenoyl-CoA + 0.0005 (9Z,12Z,15Z,18Z,21Z)-tetracosapentaenoyl-CoA + 0.0005 10,13,16,19-docosatetraenoyl-CoA + 0.0005 10,13,16-docosatrienoyl-CoA + 0.0005 12,15,18,21-tetracosatetraenoyl-CoA + 0.0005 13,16,19-docosatrienoyl-CoA + 0.0005 5-tetradecenoyl-CoA + 0.0105 7-hexadecenoyl-CoA + 0.0005 9-eicosenoyl-CoA + 0.0005 9-heptadecenoyl-CoA + 0.0709 arachidonyl-CoA + 0.0271 cis-vaccenoyl-CoA + 0.0228 dihomo-gamma-linolenoyl-CoA + 0.0005 docosanoyl-CoA + 0.0005 eicosanoyl-CoA + 0.0036 gamma-linolenoyl-CoA + 0.0005 heneicosanoyl-CoA + 0.0005 heptadecanoyl-CoA + 0.0005 hexacosanoyl-CoA + 0.0005 hexacosenoyl-CoA + 0.0005 lauroyl-CoA + 0.0047 linolenoyl-CoA + 0.2479 linoleoyl-CoA + 0.0054 myristoyl-CoA + 0.0005 nonadecanoyl-CoA + 0.1143 oleoyl-CoA + 0.0005 palmitoleoyl-CoA + 0.2781 palmitoyl-CoA + 0.0005 pentadecanoyl-CoA + 0.1271 stearoyl-CoA + 0.0005 tetracosanoyl-CoA + 0.0005 tricosanoyl-CoA + 0.0005 tridecanoyl-CoA -> acyl-CoA-LD-PC pool in the cytosol. HMR_0548, no gene assigned.
- 0.0005 (10Z)-heptadecenoyl-CoA + 0.0005 (11Z)-docosenoyl-CoA + 0.0005 (11Z)-eicosenoyl-CoA + 0.0005 (11Z,14Z)-eicosadienoyl-CoA + 0.0005 (11Z,14Z,17Z)-eicosatrienoyl-CoA + 0.0005 (13Z)-docosenoyl-CoA + 0.0005 (13Z)-eicosenoyl-CoA + 0.0005 (13Z)-octadecenoyl-CoA + 0.0005 (13Z,16Z)-docosadienoyl-CoA + 0.0005 (15Z)-tetracosenoyl-CoA + 0.0052 (4Z,7Z,10Z,13Z,16Z)-docosapentaenoyl-CoA + 0.0459 (4Z,7Z,10Z,13Z,16Z,19Z)-docosahexaenoyl-CoA + 0.0005 (5Z,8Z,11Z)-eicosatrienoyl-CoA + 0.0221 (5Z,8Z,11Z,14Z,17Z)-eicosapentaenoyl-CoA + 0.0005 (6Z,9Z)-octadecadienoyl-CoA + 0.0025 (6Z,9Z,12Z,15Z)-octadecatetraenoyl-CoA + 0.0005 (6Z,9Z,12Z,15Z,18Z)-tetracosapentaenoyl-CoA + 0.0005 (6Z,9Z,12Z,15Z,18Z,21Z)-tetracosahexaenoyl-CoA + 0.0005 (7Z)-octadecenoyl-CoA + 0.0005 (7Z)-tetradecenoyl-CoA + 0.0007 (7Z,10Z,13Z,16Z)-docosatetraenoyl-CoA + 0.0067 (7Z,10Z,13Z,16Z,19Z)-docosapentaenoyl-CoA + 0.0005 (8Z,11Z)-eicosadienoyl-CoA + 0.0163 (8Z,11Z,14Z,17Z)-eicosatetraenoyl-CoA + 0.0005 (9E)-octadecenoyl-CoA + 0.0005 (9E)-tetradecenoyl-CoA + 0.0005 (9Z,12Z,15Z,18Z)-tetracosatetraenoyl-CoA + 0.0005 (9Z,12Z,15Z,18Z,21Z)-tetracosapentaenoyl-CoA + 0.0005 10,13,16,19-docosatetraenoyl-CoA + 0.0005 10,13,16-docosatrienoyl-CoA + 0.0005 12,15,18,21-tetracosatetraenoyl-CoA + 0.0005 13,16,19-docosatrienoyl-CoA + 0.0005 5-tetradecenoyl-CoA + 0.0327 7-hexadecenoyl-CoA + 0.0005 9-eicosenoyl-CoA + 0.0005 9-heptadecenoyl-CoA + 0.2125 arachidonyl-CoA + 0.0285 cis-vaccenoyl-CoA + 0.0411 dihomo-gamma-linolenoyl-CoA + 0.0005 docosanoyl-CoA + 0.0005 eicosanoyl-CoA + 0.0011 gamma-linolenoyl-CoA + 0.0005 heneicosanoyl-CoA + 0.0005 heptadecanoyl-CoA + 0.0005 hexacosanoyl-CoA + 0.0005 hexacosenoyl-CoA + 0.0005 lauroyl-CoA + 0.0166 linolenoyl-CoA + 0.1312 linoleoyl-CoA + 0.0319 myristoyl-CoA + 0.0005 nonadecanoyl-CoA + 0.0619 oleoyl-CoA + 0.0005 palmitoleoyl-CoA + 0.1243 palmitoyl-CoA + 0.0005 pentadecanoyl-CoA + 0.1983 stearoyl-CoA + 0.0005 tetracosanoyl-CoA + 0.0005 tricosanoyl-CoA + 0.0005 tridecanoyl-CoA -> acyl-CoA-LD-PE pool in the cytosol. HMR_0549, no gene assigned.
- 0.0005 (10Z)-heptadecenoyl-CoA + 0.0005 (11Z)-docosenoyl-CoA + 0.0005 (11Z)-eicosenoyl-CoA + 0.0005 (11Z,14Z)-eicosadienoyl-CoA + 0.0005 (11Z,14Z,17Z)-eicosatrienoyl-CoA + 0.0005 (13Z)-docosenoyl-CoA + 0.0005 (13Z)-eicosenoyl-CoA + 0.0005 (13Z)-octadecenoyl-CoA + 0.0005 (13Z,16Z)-docosadienoyl-CoA + 0.0005 (15Z)-tetracosenoyl-CoA + 0.0055 (4Z,7Z,10Z,13Z,16Z)-docosapentaenoyl-CoA + 0.0931 (4Z,7Z,10Z,13Z,16Z,19Z)-docosahexaenoyl-CoA + 0.0005 (5Z,8Z,11Z)-eicosatrienoyl-CoA + 0.0286 (5Z,8Z,11Z,14Z,17Z)-eicosapentaenoyl-CoA + 0.0005 (6Z,9Z)-octadecadienoyl-CoA + 0.0025 (6Z,9Z,12Z,15Z)-octadecatetraenoyl-CoA + 0.0005 (6Z,9Z,12Z,15Z,18Z)-tetracosapentaenoyl-CoA + 0.0005 (6Z,9Z,12Z,15Z,18Z,21Z)-tetracosahexaenoyl-CoA + 0.0005 (7Z)-octadecenoyl-CoA + 0.0005 (7Z)-tetradecenoyl-CoA + 0.0043 (7Z,10Z,13Z,16Z)-docosatetraenoyl-CoA + 0.0329 (7Z,10Z,13Z,16Z,19Z)-docosapentaenoyl-CoA + 0.0005 (8Z,11Z)-eicosadienoyl-CoA + 0.0174 (8Z,11Z,14Z,17Z)-eicosatetraenoyl-CoA + 0.0005 (9E)-octadecenoyl-CoA + 0.0005 (9E)-tetradecenoyl-CoA + 0.0005 (9Z,12Z,15Z,18Z)-tetracosatetraenoyl-CoA + 0.0005 (9Z,12Z,15Z,18Z,21Z)-tetracosapentaenoyl-CoA + 0.0005 10,13,16,19-docosatetraenoyl-CoA + 0.0005 10,13,16-docosatrienoyl-CoA + 0.0005 12,15,18,21-tetracosatetraenoyl-CoA + 0.0005 13,16,19-docosatrienoyl-CoA + 0.0005 5-tetradecenoyl-CoA + 0.0058 7-hexadecenoyl-CoA + 0.0005 9-eicosenoyl-CoA + 0.0005 9-heptadecenoyl-CoA + 0.2005 arachidonyl-CoA + 0.0131 cis-vaccenoyl-CoA + 0.0089 dihomo-gamma-linolenoyl-CoA + 0.0005 docosanoyl-CoA + 0.0005 eicosanoyl-CoA + 0.0011 gamma-linolenoyl-CoA + 0.0005 heneicosanoyl-CoA + 0.0005 heptadecanoyl-CoA + 0.0005 hexacosanoyl-CoA + 0.0005 hexacosenoyl-CoA + 0.0005 lauroyl-CoA + 0.0035 linolenoyl-CoA + 0.0177 linoleoyl-CoA + 0.0055 myristoyl-CoA + 0.0005 nonadecanoyl-CoA + 0.0323 oleoyl-CoA + 0.0005 palmitoleoyl-CoA + 0.0337 palmitoyl-CoA + 0.0005 pentadecanoyl-CoA + 0.4731 stearoyl-CoA + 0.0005 tetracosanoyl-CoA + 0.0005 tricosanoyl-CoA + 0.0005 tridecanoyl-CoA -> acyl-CoA-LD-PS pool in the cytosol. HMR_0550, no gene assigned.
- 0.0005 (10Z)-heptadecenoyl-CoA + 0.0005 (11Z)-docosenoyl-CoA + 0.0005 (11Z)-eicosenoyl-CoA + 0.0005 (11Z,14Z)-eicosadienoyl-CoA + 0.0005 (11Z,14Z,17Z)-eicosatrienoyl-CoA + 0.0005 (13Z)-docosenoyl-CoA + 0.0005 (13Z)-eicosenoyl-CoA + 0.0005 (13Z)-octadecenoyl-CoA + 0.0005 (13Z,16Z)-docosadienoyl-CoA + 0.0005 (15Z)-tetracosenoyl-CoA + 0.0124 (4Z,7Z,10Z,13Z,16Z)-docosapentaenoyl-CoA + 0.0269 (4Z,7Z,10Z,13Z,16Z,19Z)-docosahexaenoyl-CoA + 0.0005 (5Z,8Z,11Z)-eicosatrienoyl-CoA + 0.0043 (5Z,8Z,11Z,14Z,17Z)-eicosapentaenoyl-CoA + 0.0005 (6Z,9Z)-octadecadienoyl-CoA + 0.0027 (6Z,9Z,12Z,15Z)-octadecatetraenoyl-CoA + 0.0005 (6Z,9Z,12Z,15Z,18Z)-tetracosapentaenoyl-CoA + 0.0005 (6Z,9Z,12Z,15Z,18Z,21Z)-tetracosahexaenoyl-CoA + 0.0005 (7Z)-octadecenoyl-CoA + 0.0005 (7Z)-tetradecenoyl-CoA + 0.0031 (7Z,10Z,13Z,16Z)-docosatetraenoyl-CoA + 0.0101 (7Z,10Z,13Z,16Z,19Z)-docosapentaenoyl-CoA + 0.0005 (8Z,11Z)-eicosadienoyl-CoA + 0.0179 (8Z,11Z,14Z,17Z)-eicosatetraenoyl-CoA + 0.0005 (9E)-octadecenoyl-CoA + 0.0005 (9E)-tetradecenoyl-CoA + 0.0005 (9Z,12Z,15Z,18Z)-tetracosatetraenoyl-CoA + 0.0005 (9Z,12Z,15Z,18Z,21Z)-tetracosapentaenoyl-CoA + 0.0005 10,13,16,19-docosatetraenoyl-CoA + 0.0005 10,13,16-docosatrienoyl-CoA + 0.0005 12,15,18,21-tetracosatetraenoyl-CoA + 0.0005 13,16,19-docosatrienoyl-CoA + 0.0005 5-tetradecenoyl-CoA + 0.0053 7-hexadecenoyl-CoA + 0.0005 9-eicosenoyl-CoA + 0.0005 9-heptadecenoyl-CoA + 0.2118 arachidonyl-CoA + 0.0266 cis-vaccenoyl-CoA + 0.0228 dihomo-gamma-linolenoyl-CoA + 0.0005 docosanoyl-CoA + 0.0005 eicosanoyl-CoA + 0.0012 gamma-linolenoyl-CoA + 0.0005 heneicosanoyl-CoA + 0.0005 heptadecanoyl-CoA + 0.0005 hexacosanoyl-CoA + 0.0005 hexacosenoyl-CoA + 0.0005 lauroyl-CoA + 0.0019 linolenoyl-CoA + 0.0678 linoleoyl-CoA + 0.0056 myristoyl-CoA + 0.0005 nonadecanoyl-CoA + 0.136 oleoyl-CoA + 0.0005 palmitoleoyl-CoA + 0.0678 palmitoyl-CoA + 0.0005 pentadecanoyl-CoA + 0.3553 stearoyl-CoA + 0.0005 tetracosanoyl-CoA + 0.0005 tricosanoyl-CoA + 0.0005 tridecanoyl-CoA -> acyl-CoA-LD-PI pool in the cytosol. HMR_0551, no gene assigned.
- 0.0001 (10Z)-heptadecenoyl-CoA + 0.0001 (11Z)-docosenoyl-CoA + 0.0001 (11Z)-eicosenoyl-CoA + 0.0001 (11Z,14Z)-eicosadienoyl-CoA + 0.0001 (11Z,14Z,17Z)-eicosatrienoyl-CoA + 0.0001 (13Z)-docosenoyl-CoA + 0.0001 (13Z)-eicosenoyl-CoA + 0.0001 (13Z)-octadecenoyl-CoA + 0.0001 (13Z,16Z)-docosadienoyl-CoA + 0.0001 (15Z)-tetracosenoyl-CoA + 0.0016 (4Z,7Z,10Z,13Z,16Z)-docosapentaenoyl-CoA + 0.0081 (4Z,7Z,10Z,13Z,16Z,19Z)-docosahexaenoyl-CoA + 0.0001 (5Z,8Z,11Z)-eicosatrienoyl-CoA + 0.0003 (5Z,8Z,11Z,14Z,17Z)-eicosapentaenoyl-CoA + 0.0001 (6Z,9Z)-octadecadienoyl-CoA + 0.0025 (6Z,9Z,12Z,15Z)-octadecatetraenoyl-CoA + 0.0001 (6Z,9Z,12Z,15Z,18Z)-tetracosapentaenoyl-CoA + 0.0001 (6Z,9Z,12Z,15Z,18Z,21Z)-tetracosahexaenoyl-CoA + 0.0001 (7Z)-octadecenoyl-CoA + 0.0001 (7Z)-tetradecenoyl-CoA + 0.0032 (7Z,10Z,13Z,16Z)-docosatetraenoyl-CoA + 0.0018 (7Z,10Z,13Z,16Z,19Z)-docosapentaenoyl-CoA + 0.0001 (8Z,11Z)-eicosadienoyl-CoA + 0.0001 (8Z,11Z,14Z,17Z)-eicosatetraenoyl-CoA + 0.0001 (9E)-octadecenoyl-CoA + 0.0001 (9E)-tetradecenoyl-CoA + 0.0001 (9Z,12Z,15Z,18Z)-tetracosatetraenoyl-CoA + 0.0001 (9Z,12Z,15Z,18Z,21Z)-tetracosapentaenoyl-CoA + 0.0001 10,13,16,19-docosatetraenoyl-CoA + 0.0001 10,13,16-docosatrienoyl-CoA + 0.0001 12,15,18,21-tetracosatetraenoyl-CoA + 0.0001 13,16,19-docosatrienoyl-CoA + 0.0001 5-tetradecenoyl-CoA + 0.0229 7-hexadecenoyl-CoA + 0.0001 9-eicosenoyl-CoA + 0.0001 9-heptadecenoyl-CoA + 0.0521 arachidonyl-CoA + 0.0217 cis-vaccenoyl-CoA + 0.0023 dihomo-gamma-linolenoyl-CoA + 0.0001 docosanoyl-CoA + 0.0001 eicosanoyl-CoA + 0.003 gamma-linolenoyl-CoA + 0.0001 heneicosanoyl-CoA + 0.0001 heptadecanoyl-CoA + 0.0001 hexacosanoyl-CoA + 0.0001 hexacosenoyl-CoA + 0.0001 lauroyl-CoA + 0.0119 linolenoyl-CoA + 0.281 linoleoyl-CoA + 0.0024 myristoyl-CoA + 0.0001 nonadecanoyl-CoA + 0.4226 oleoyl-CoA + 0.0001 palmitoleoyl-CoA + 0.12 palmitoyl-CoA + 0.0001 pentadecanoyl-CoA + 0.0384 stearoyl-CoA + 0.0001 tetracosanoyl-CoA + 0.0001 tricosanoyl-CoA + 0.0001 tridecanoyl-CoA -> acyl-CoA-bile-PC pool in the cytosol. HMR_0553, no gene assigned.
- 0.0005 1-acylglycerol-3P-10,13,16,19-doco + 0.0005 1-acylglycerol-3P-10,13,16-docosa + 0.0005 1-acylglycerol-3P-10-heptade + 0.0005 1-acylglycerol-3P-11,14,17-eico + 0.0005 1-acylglycerol-3P-11,14-eicosa + 0.0005 1-acylglycerol-3P-11-docose + 0.0005 1-acylglycerol-3P-11-eico + 0.0005 1-acylglycerol-3P-12,15,18,21-tetra + 0.0005 1-acylglycerol-3P-13,16,19-doco + 0.0005 1-acylglycerol-3P-13,16-docosa + 0.0005 1-acylglycerol-3P-13-docose + 0.0005 1-acylglycerol-3P-13-eicose + 0.0005 1-acylglycerol-3P-13-octade + 0.0005 1-acylglycerol-3P-15-tetra + 0.0269 1-acylglycerol-3P-4,7,10,13,16,19-doco + 0.0124 1-acylglycerol-3P-4,7,10,13,16-docosa + 0.0043 1-acylglycerol-3P-5,8,11,14,17-eico + 0.0005 1-acylglycerol-3P-5,8,11-eico + 0.0005 1-acylglycerol-3P-5-tetrade + 0.0005 1-acylglycerol-3P-6,9,12,15,18,21-tetra + 0.0005 1-acylglycerol-3P-6,9,12,15,18-tetraco + 0.0027 1-acylglycerol-3P-6,9,12,15-octa + 0.0005 1-acylglycerol-3P-6,9-octa + 0.0101 1-acylglycerol-3P-7,10,13,16,19-docosa + 0.0031 1-acylglycerol-3P-7,10,13,16-docosa + 0.0053 1-acylglycerol-3P-7-hexade + 0.0005 1-acylglycerol-3P-7-octade + 0.0005 1-acylglycerol-3P-7-tetrade + 0.0179 1-acylglycerol-3P-8,11,14,17-eico + 0.0005 1-acylglycerol-3P-8,11-eico + 0.0005 1-acylglycerol-3P-9,12,15,18,21-tetra + 0.0005 1-acylglycerol-3P-9,12,15,18-tetraco + 0.0005 1-acylglycerol-3P-9-eicose + 0.0005 1-acylglycerol-3P-9-heptade + 0.0005 1-acylglycerol-3P-9-octade + 0.0005 1-acylglycerol-3P-9-tetrade + 0.2118 1-acylglycerol-3P-arach + 0.0266 1-acylglycerol-3P-cis-vac + 0.0228 1-acylglycerol-3P-dihomo-gamma + 0.0005 1-acylglycerol-3P-docosa + 0.0005 1-acylglycerol-3P-eico + 0.0012 1-acylglycerol-3P-gamma-lin + 0.0005 1-acylglycerol-3P-heneico + 0.0005 1-acylglycerol-3P-heptade + 0.0005 1-acylglycerol-3P-hexacosa + 0.0005 1-acylglycerol-3P-hexecose + 0.0005 1-acylglycerol-3P-laur + 0.0678 1-acylglycerol-3P-lin + 0.0019 1-acylglycerol-3P-linolen + 0.0056 1-acylglycerol-3P-myrist + 0.0005 1-acylglycerol-3P-nanode + 0.136 1-acylglycerol-3P-ol + 0.0678 1-acylglycerol-3P-palm + 0.0005 1-acylglycerol-3P-palmn + 0.0005 1-acylglycerol-3P-pentade + 0.3553 1-acylglycerol-3P-stea + 0.0005 1-acylglycerol-3P-tetraco + 0.0005 1-acylglycerol-3P-trico + 0.0005 1-acylglycerol-3P-tridec -> 1-acylglycerol-3P-LD-PI pool in the cytosol. HMR_0559, no gene assigned.
- 0.002 1-acylglycerol-3P-10,13,16,19-doco + 0.002 1-acylglycerol-3P-10,13,16-docosa + 0.002 1-acylglycerol-3P-10-heptade + 0.002 1-acylglycerol-3P-11,14,17-eico + 0.002 1-acylglycerol-3P-11,14-eicosa + 0.002 1-acylglycerol-3P-11-docose + 0.002 1-acylglycerol-3P-11-eico + 0.002 1-acylglycerol-3P-12,15,18,21-tetra + 0.002 1-acylglycerol-3P-13,16,19-doco + 0.002 1-acylglycerol-3P-13,16-docosa + 0.002 1-acylglycerol-3P-13-docose + 0.002 1-acylglycerol-3P-13-eicose + 0.002 1-acylglycerol-3P-13-octade + 0.002 1-acylglycerol-3P-15-tetra + 0.003 1-acylglycerol-3P-4,7,10,13,16,19-doco + 0.002 1-acylglycerol-3P-4,7,10,13,16-docosa + 0.0068 1-acylglycerol-3P-5,8,11,14,17-eico + 0.002 1-acylglycerol-3P-5,8,11-eico + 0.002 1-acylglycerol-3P-5-tetrade + 0.002 1-acylglycerol-3P-6,9,12,15,18,21-tetra + 0.002 1-acylglycerol-3P-6,9,12,15,18-tetraco + 0.002 1-acylglycerol-3P-6,9,12,15-octa + 0.002 1-acylglycerol-3P-6,9-octa + 0.002 1-acylglycerol-3P-7,10,13,16,19-docosa + 0.002 1-acylglycerol-3P-7,10,13,16-docosa + 0.0358 1-acylglycerol-3P-7-hexade + 0.002 1-acylglycerol-3P-7-octade + 0.002 1-acylglycerol-3P-7-tetrade + 0.002 1-acylglycerol-3P-8,11,14,17-eico + 0.002 1-acylglycerol-3P-8,11-eico + 0.002 1-acylglycerol-3P-9,12,15,18,21-tetra + 0.002 1-acylglycerol-3P-9,12,15,18-tetraco + 0.002 1-acylglycerol-3P-9-eicose + 0.002 1-acylglycerol-3P-9-heptade + 0.002 1-acylglycerol-3P-9-octade + 0.002 1-acylglycerol-3P-9-tetrade + 0.0136 1-acylglycerol-3P-arach + 0.0453 1-acylglycerol-3P-cis-vac + 0.002 1-acylglycerol-3P-dihomo-gamma + 0.002 1-acylglycerol-3P-docosa + 0.002 1-acylglycerol-3P-eico + 0.002 1-acylglycerol-3P-gamma-lin + 0.002 1-acylglycerol-3P-heneico + 0.002 1-acylglycerol-3P-heptade + 0.002 1-acylglycerol-3P-hexacosa + 0.002 1-acylglycerol-3P-hexecose + 0.002 1-acylglycerol-3P-laur + 0.025 1-acylglycerol-3P-lin + 0.0075 1-acylglycerol-3P-linolen + 0.011 1-acylglycerol-3P-myrist + 0.002 1-acylglycerol-3P-nanode + 0.061 1-acylglycerol-3P-ol + 0.557 1-acylglycerol-3P-palm + 0.002 1-acylglycerol-3P-palmn + 0.002 1-acylglycerol-3P-pentade + 0.138 1-acylglycerol-3P-stea + 0.002 1-acylglycerol-3P-tetraco + 0.002 1-acylglycerol-3P-trico + 0.002 1-acylglycerol-3P-tridec -> 1-acylglycerol-3P-LD-SM pool in the cytosol. HMR_0560, no gene assigned.
- 0.0001 1-acylglycerol-3P-10,13,16,19-doco + 0.0001 1-acylglycerol-3P-10,13,16-docosa + 0.0001 1-acylglycerol-3P-10-heptade + 0.0001 1-acylglycerol-3P-11,14,17-eico + 0.0001 1-acylglycerol-3P-11,14-eicosa + 0.0001 1-acylglycerol-3P-11-docose + 0.0001 1-acylglycerol-3P-11-eico + 0.0001 1-acylglycerol-3P-12,15,18,21-tetra + 0.0001 1-acylglycerol-3P-13,16,19-doco + 0.0001 1-acylglycerol-3P-13,16-docosa + 0.0001 1-acylglycerol-3P-13-docose + 0.0001 1-acylglycerol-3P-13-eicose + 0.0001 1-acylglycerol-3P-13-octade + 0.0001 1-acylglycerol-3P-15-tetra + 0.0081 1-acylglycerol-3P-4,7,10,13,16,19-doco + 0.0016 1-acylglycerol-3P-4,7,10,13,16-docosa + 0.0003 1-acylglycerol-3P-5,8,11,14,17-eico + 0.0001 1-acylglycerol-3P-5,8,11-eico + 0.0001 1-acylglycerol-3P-5-tetrade + 0.0001 1-acylglycerol-3P-6,9,12,15,18,21-tetra + 0.0001 1-acylglycerol-3P-6,9,12,15,18-tetraco + 0.0025 1-acylglycerol-3P-6,9,12,15-octa + 0.0001 1-acylglycerol-3P-6,9-octa + 0.0018 1-acylglycerol-3P-7,10,13,16,19-docosa + 0.0032 1-acylglycerol-3P-7,10,13,16-docosa + 0.0229 1-acylglycerol-3P-7-hexade + 0.0001 1-acylglycerol-3P-7-octade + 0.0001 1-acylglycerol-3P-7-tetrade + 0.0001 1-acylglycerol-3P-8,11,14,17-eico + 0.0001 1-acylglycerol-3P-8,11-eico + 0.0001 1-acylglycerol-3P-9,12,15,18,21-tetra + 0.0001 1-acylglycerol-3P-9,12,15,18-tetraco + 0.0001 1-acylglycerol-3P-9-eicose + 0.0001 1-acylglycerol-3P-9-heptade + 0.0001 1-acylglycerol-3P-9-octade + 0.0001 1-acylglycerol-3P-9-tetrade + 0.0521 1-acylglycerol-3P-arach + 0.0217 1-acylglycerol-3P-cis-vac + 0.0023 1-acylglycerol-3P-dihomo-gamma + 0.0001 1-acylglycerol-3P-docosa + 0.0001 1-acylglycerol-3P-eico + 0.003 1-acylglycerol-3P-gamma-lin + 0.0001 1-acylglycerol-3P-heneico + 0.0001 1-acylglycerol-3P-heptade + 0.0001 1-acylglycerol-3P-hexacosa + 0.0001 1-acylglycerol-3P-hexecose + 0.0001 1-acylglycerol-3P-laur + 0.281 1-acylglycerol-3P-lin + 0.0119 1-acylglycerol-3P-linolen + 0.0024 1-acylglycerol-3P-myrist + 0.0001 1-acylglycerol-3P-nanode + 0.4226 1-acylglycerol-3P-ol + 0.12 1-acylglycerol-3P-palm + 0.0001 1-acylglycerol-3P-palmn + 0.0001 1-acylglycerol-3P-pentade + 0.0384 1-acylglycerol-3P-stea + 0.0001 1-acylglycerol-3P-tetraco + 0.0001 1-acylglycerol-3P-trico + 0.0001 1-acylglycerol-3P-tridec -> 1-acylglycerol-3P-bile-PC pool in the cytosol. HMR_0561, no gene assigned.
- LDL remnant -> 25 2-lysolecithin pool + apoB100 + 110 CDP-diacylglycerol-LD-PI pool + 425 PC-LD pool + 30 PE-LD pool + 160 SM pool in the lysosome. HMR_5238, no gene assigned.
- chylomicron remnant [lysosome] -> 2-lysolecithin pool [lysosome] + apoB48 [lysosome] + apoE [lysosome] + 2 cholesterol [lysosome] + 3 cholesterol-ester pool [lysosome] + PC-LD pool [lysosome] + PE-LD pool [lysosome] + PI pool [lysosome] + PS-LD pool [lysosome] + SM pool [cytosol] + 90 TAG-LD pool [lysosome]. HMR_5247, no gene assigned.
- 0.19 1,2-diacylglycerol-LD-TAG pool + 0.0014 1-acyl-PE pool + 0.0024 1-radyl-2-acyl-sn-glycero-3-phosphocholine + 0.0006 2-lysolecithin pool + 0.005 cholesterol + 0.34 cholesterol-ester pool + 0.005 fatty acid-LD-TG1 pool + 0.0008 O-1-alk-1-enyl-2-acyl-sn-glycero-3-phosphoethanolamine + 0.0092 PC-LD pool + 0.0034 PE-LD pool + 0.0016 PI pool + 0.0002 PS-LD pool + 0.0004 SM pool + 0.44 TAG-LD pool -> lipid droplet in the cytosol. HMR_0031, encoded by PLIN3 or BSCL2 or FITM2.
- lipid droplet -> pmet_HMR_0032 in the cytosol. (arm), encoded by PRKACA or PRKACB or PPP1CA or PPP1CC or PPP1CB.
- 0.00050186 prot_P17612 [extracellular] + pmet_HMR_0032 [cytosol] -> 0.19 1,2-diacylglycerol-LD-TAG pool [cytosol] + 0.0014 1-acyl-PE pool [cytosol] + 0.0024 1-radyl-2-acyl-sn-glycero-3-phosphocholine [cytosol] + 0.0006 2-lysolecithin pool [cytosol] + 0.005 cholesterol [cytosol] + 0.34 cholesterol-ester pool [cytosol] + 0.005 fatty acid-LD-TG1 pool [cytosol] + 0.0008 O-1-alk-1-enyl-2-acyl-sn-glycero-3-phosphoethanolamine [cytosol] + 0.0092 PC-LD pool [cytosol] + 0.0034 PE-LD pool [cytosol] + 0.0016 PI pool [cytosol] + 0.0002 PS-LD pool [cytosol] + 0.0004 SM pool [cytosol] + 0.44 TAG-LD pool [cytosol]. (No1), encoded by PRKACA.
- 0.00050186 prot_P22694 [extracellular] + pmet_HMR_0032 [cytosol] -> 0.19 1,2-diacylglycerol-LD-TAG pool [cytosol] + 0.0014 1-acyl-PE pool [cytosol] + 0.0024 1-radyl-2-acyl-sn-glycero-3-phosphocholine [cytosol] + 0.0006 2-lysolecithin pool [cytosol] + 0.005 cholesterol [cytosol] + 0.34 cholesterol-ester pool [cytosol] + 0.005 fatty acid-LD-TG1 pool [cytosol] + 0.0008 O-1-alk-1-enyl-2-acyl-sn-glycero-3-phosphoethanolamine [cytosol] + 0.0092 PC-LD pool [cytosol] + 0.0034 PE-LD pool [cytosol] + 0.0016 PI pool [cytosol] + 0.0002 PS-LD pool [cytosol] + 0.0004 SM pool [cytosol] + 0.44 TAG-LD pool [cytosol]. (No2), encoded by PRKACB.
- 1.634e-06 prot_P62136 [extracellular] + pmet_HMR_0032 [cytosol] -> 0.19 1,2-diacylglycerol-LD-TAG pool [cytosol] + 0.0014 1-acyl-PE pool [cytosol] + 0.0024 1-radyl-2-acyl-sn-glycero-3-phosphocholine [cytosol] + 0.0006 2-lysolecithin pool [cytosol] + 0.005 cholesterol [cytosol] + 0.34 cholesterol-ester pool [cytosol] + 0.005 fatty acid-LD-TG1 pool [cytosol] + 0.0008 O-1-alk-1-enyl-2-acyl-sn-glycero-3-phosphoethanolamine [cytosol] + 0.0092 PC-LD pool [cytosol] + 0.0034 PE-LD pool [cytosol] + 0.0016 PI pool [cytosol] + 0.0002 PS-LD pool [cytosol] + 0.0004 SM pool [cytosol] + 0.44 TAG-LD pool [cytosol]. (No3), encoded by PPP1CA.
- 1.634e-06 prot_P36873 [extracellular] + pmet_HMR_0032 [cytosol] -> 0.19 1,2-diacylglycerol-LD-TAG pool [cytosol] + 0.0014 1-acyl-PE pool [cytosol] + 0.0024 1-radyl-2-acyl-sn-glycero-3-phosphocholine [cytosol] + 0.0006 2-lysolecithin pool [cytosol] + 0.005 cholesterol [cytosol] + 0.34 cholesterol-ester pool [cytosol] + 0.005 fatty acid-LD-TG1 pool [cytosol] + 0.0008 O-1-alk-1-enyl-2-acyl-sn-glycero-3-phosphoethanolamine [cytosol] + 0.0092 PC-LD pool [cytosol] + 0.0034 PE-LD pool [cytosol] + 0.0016 PI pool [cytosol] + 0.0002 PS-LD pool [cytosol] + 0.0004 SM pool [cytosol] + 0.44 TAG-LD pool [cytosol]. (No4), encoded by PPP1CC.
- 1.634e-06 prot_P62140 [extracellular] + pmet_HMR_0032 [cytosol] -> 0.19 1,2-diacylglycerol-LD-TAG pool [cytosol] + 0.0014 1-acyl-PE pool [cytosol] + 0.0024 1-radyl-2-acyl-sn-glycero-3-phosphocholine [cytosol] + 0.0006 2-lysolecithin pool [cytosol] + 0.005 cholesterol [cytosol] + 0.34 cholesterol-ester pool [cytosol] + 0.005 fatty acid-LD-TG1 pool [cytosol] + 0.0008 O-1-alk-1-enyl-2-acyl-sn-glycero-3-phosphoethanolamine [cytosol] + 0.0092 PC-LD pool [cytosol] + 0.0034 PE-LD pool [cytosol] + 0.0016 PI pool [cytosol] + 0.0002 PS-LD pool [cytosol] + 0.0004 SM pool [cytosol] + 0.44 TAG-LD pool [cytosol]. (No5), encoded by PPP1CB.
- 0.0778 alanine + 0.0531 arginine + 0.0373 asparagine + 0.0547 aspartate + 0.014 cysteine + 0.0778 glutamate + 0.0442 glutamine + 0.0697 glycine + 0.0205 histidine + 0.0502 isoleucine + 0.095 leucine + 0.0716 lysine + 0.023 methionine + 0.0363 phenylalanine + 0.0499 proline + 0.0679 serine + 0.0526 threonine + 0.0096 tryptophan + 0.0274 tyrosine + 0.0674 valine -> protein pool in the cytosol. HMR_10016, no gene assigned.
- 0.41 choline + CTP + 0.38 ethanolamine + 0.1 inositol + 0.11 serine + phosphatidate -> CMP + PPi + phosphatidyl pool in the cytosol. HMR_10018, no gene assigned.
- 0.004256 (S)-dihydroorotate + 0.001372 2,3-bisphospho-D-glycerate + 0.002171 3-phospho-D-glycerate + 0.002548 3-phosphoserine + 0.000168 acetyl-CoA + 0.003295 ADP + 0.004615 AKG + 0.040409 alanine + 0.000243 AMP + 0.001476 arginine + 0.001245 asparagine + 0.086401 aspartate + 0.027057 ATP + 0.003381 citrate + 0.023369 CoA + 0.005194 CTP + 0.000486 cysteine + 0.000214 dCMP + 0.009415 DHAP + 0.008772 fructose-1,6-bisphosphate + 0.000562 fructose-6-phosphate + 0.002808 fumarate + 0.000816 GAP + 0.000174 GDP + 0.003908 glucose-6-phosphate + 0.36912 glutamate + 0.099753 glutamine + 0.021499 glycine + 0.000104 GMP + 0.017868 GSH + 0.000104 GSSG + 0.00392 GTP + 0.002374 histidine + 0.000185 isocitrate + 0.010185 isoleucine + 0.010185 leucine + 0.00293 lysine + 0.008043 malate + 0.0037 methionine + 0.002907 NAD+ + 0.000434 NADH + 0.000162 NADP+ + 0.000376 NADPH + 0.004864 phenylalanine + 0.010237 phenylpyruvate + 0.007133 proline + 0.034017 pyruvate + 0.000162 ribose-5-phosphate + 0.028134 serine + 0.038748 threonine + 0.001042 tryptophan + 0.005431 tyrosine + 0.00077 UDP + 0.00883 UDP-glucose + 0.000567 UDP-glucuronate + 0.051926 UDP-N-acetylglucosamine + 0.010208 UTP + 0.008761 valine -> metabolite pool in the cytosol. HMR_10020, no gene assigned.
- 0.0005 1-acylglycerol-3P-10,13,16,19-doco + 0.0005 1-acylglycerol-3P-10,13,16-docosa + 0.0005 1-acylglycerol-3P-10-heptade + 0.0005 1-acylglycerol-3P-11,14,17-eico + 0.0005 1-acylglycerol-3P-11,14-eicosa + 0.0005 1-acylglycerol-3P-11-docose + 0.0005 1-acylglycerol-3P-11-eico + 0.0005 1-acylglycerol-3P-12,15,18,21-tetra + 0.0005 1-acylglycerol-3P-13,16,19-doco + 0.0005 1-acylglycerol-3P-13,16-docosa + 0.0005 1-acylglycerol-3P-13-docose + 0.0005 1-acylglycerol-3P-13-eicose + 0.0005 1-acylglycerol-3P-13-octade + 0.0005 1-acylglycerol-3P-15-tetra + 0.0252 1-acylglycerol-3P-4,7,10,13,16,19-doco + 0.0039 1-acylglycerol-3P-4,7,10,13,16-docosa + 0.0109 1-acylglycerol-3P-5,8,11,14,17-eico + 0.0005 1-acylglycerol-3P-5,8,11-eico + 0.0005 1-acylglycerol-3P-5-tetrade + 0.0005 1-acylglycerol-3P-6,9,12,15,18,21-tetra + 0.0005 1-acylglycerol-3P-6,9,12,15,18-tetraco + 0.0026 1-acylglycerol-3P-6,9,12,15-octa + 0.0005 1-acylglycerol-3P-6,9-octa + 0.0056 1-acylglycerol-3P-7,10,13,16,19-docosa + 0.0011 1-acylglycerol-3P-7,10,13,16-docosa + 0.0105 1-acylglycerol-3P-7-hexade + 0.0005 1-acylglycerol-3P-7-octade + 0.0005 1-acylglycerol-3P-7-tetrade + 0.0178 1-acylglycerol-3P-8,11,14,17-eico + 0.0005 1-acylglycerol-3P-8,11-eico + 0.0005 1-acylglycerol-3P-9,12,15,18,21-tetra + 0.0005 1-acylglycerol-3P-9,12,15,18-tetraco + 0.0005 1-acylglycerol-3P-9-eicose + 0.0005 1-acylglycerol-3P-9-heptade + 0.0005 1-acylglycerol-3P-9-octade + 0.0005 1-acylglycerol-3P-9-tetrade + 0.0709 1-acylglycerol-3P-arach + 0.0271 1-acylglycerol-3P-cis-vac + 0.0228 1-acylglycerol-3P-dihomo-gamma + 0.0005 1-acylglycerol-3P-docosa + 0.0005 1-acylglycerol-3P-eico + 0.0036 1-acylglycerol-3P-gamma-lin + 0.0005 1-acylglycerol-3P-heneico + 0.0005 1-acylglycerol-3P-heptade + 0.0005 1-acylglycerol-3P-hexacosa + 0.0005 1-acylglycerol-3P-hexecose + 0.0005 1-acylglycerol-3P-laur + 0.2479 1-acylglycerol-3P-lin + 0.0047 1-acylglycerol-3P-linolen + 0.0054 1-acylglycerol-3P-myrist + 0.0005 1-acylglycerol-3P-nanode + 0.1143 1-acylglycerol-3P-ol + 0.2781 1-acylglycerol-3P-palm + 0.0005 1-acylglycerol-3P-palmn + 0.0005 1-acylglycerol-3P-pentade + 0.1271 1-acylglycerol-3P-stea + 0.0005 1-acylglycerol-3P-tetraco + 0.0005 1-acylglycerol-3P-trico + 0.0005 1-acylglycerol-3P-tridec -> 1-acylglycerol-3P-LD-PC pool in the cytosol. HMR_0556, no gene assigned.
- fatty acid-LD-TG2 pool -> 0.0001 (10Z)-heptadecenoic acid + 0.0001 (11Z,14Z)-eicosadienoic acid + 0.0001 (11Z,14Z,17Z)-eicosatrienoic acid + 0.0001 (13Z)-eicosenoic acid + 0.0001 (13Z)-octadecenoic acid + 0.0001 (13Z,16Z)-docosadienoic acid + 0.0016 (4Z,7Z,10Z,13Z,16Z)-DPA + 0.0001 (6Z,9Z)-octadecadienoic acid + 0.0001 (6Z,9Z,12Z,15Z,18Z)-TPA + 0.0001 (6Z,9Z,12Z,15Z,18Z,21Z)-THA + 0.0001 (7Z)-octadecenoic acid + 0.0001 (7Z)-tetradecenoic acid + 0.0001 (9E)-tetradecenoic acid + 0.0001 (9Z,12Z,15Z,18Z)-TTA + 0.0001 (9Z,12Z,15Z,18Z,21Z)-TPA + 0.0001 10,13,16,19-docosatetraenoic acid + 0.0001 10,13,16-docosatriynoic acid + 0.0001 12,15,18,21-tetracosatetraenoic acid + 0.0001 13,16,19-docosatrienoic acid + 0.0001 7-palmitoleic acid + 0.0001 8,11-eicosadienoic acid + 0.0001 9-eicosenoic acid + 0.0001 9-heptadecylenic acid + 0.0032 adrenic acid + 0.0521 arachidonate + 0.0001 behenic acid + 0.0001 cerotic acid + 0.0001 cis-cetoleic acid + 0.0001 cis-erucic acid + 0.0001 cis-gondoic acid + 0.0217 cis-vaccenic acid + 0.0081 DHA + 0.0023 dihomo-gamma-linolenate + 0.0018 DPA + 0.0001 eicosanoate + 0.0001 elaidate + 0.0003 EPA + 0.003 gamma-linolenate + 0.0001 henicosanoic acid + 0.0001 lauric acid + 0.0001 lignocerate + 0.281 linoleate + 0.0119 linolenate + 0.0001 margaric acid + 0.0001 mead acid + 0.0024 myristic acid + 0.0001 nervonic acid + 0.0001 nonadecylic acid + 0.4226 oleate + 0.0001 omega-3-arachidonic acid + 0.12 palmitate + 0.0229 palmitolate + 0.0001 pentadecylic acid + 0.0001 physeteric acid + 0.0384 stearate + 0.0025 stearidonic acid + 0.0001 tricosanoic acid + 0.0001 tridecylic acid + 0.0001 ximenic acid in the cytosol. HMR_0686, no gene assigned.
- H2O + 3 palmitate + sn-glycerol-3-phosphate + 0.27 stearate -> Pi + fatty acid pool in the cytosol. HMR_10019, no gene assigned.
- 1-acylglycerol-VLDL pool + H2O -> pmet_HMR_0010 in the cytosol. (arm), encoded by MGLL or ABHD12 or ABHD6.
- 0.00024582 prot_Q99685 [extracellular] + pmet_HMR_0010 [cytosol] -> fatty acid-LD-TG1 pool [cytosol] + glycerol [cytosol]. (No1), encoded by MGLL.
- 0.00024582 prot_Q8N2K0 [extracellular] + pmet_HMR_0010 [cytosol] -> fatty acid-LD-TG1 pool [cytosol] + glycerol [cytosol]. (No2), encoded by ABHD12.
- 0.00024582 prot_Q9BV23 [extracellular] + pmet_HMR_0010 [cytosol] -> fatty acid-LD-TG1 pool [cytosol] + glycerol [cytosol]. (No3), encoded by ABHD6.

Genes: PLIN3, BSCL2, FITM2, MGLL, ABHD12, ABHD6, PRKACA, PRKACB, PPP1CA, PPP1CC, PPP1CB